One subsystem of recon3d_qflux_pre190612 (kemplab/FBA-pipeline), a genome-scale metabolic model of Homo sapiens: 50 reactions.

1. R Group Artificial Flux (C16:1)
   FADH2 [mitochondrion] + Palmitoleyl Coenzyme A [cytosol] -> FAD [mitochondrion] + R Group 1 Coenzyme A [cytosol]

2. R Total Flux 3 Position
   R Group 1 Coenzyme A + R Group 2 Coenzyme A -> 2 R Total 3 Coenzyme A  (cytosol)

3. R Group Coenzyme A Ligase
   H2O + R Total 3 Coenzyme A -> H+ + CoA + R Total 3 Position  (cytosol)
   Note: HR fatty acid metabolism - R groups = acyl groups, Rtotal, Rtotal2, Rtotal3 correspond to three possible acyl groups added to glycerol Carbon stoichiometry normalized wrt C16 R1 - C16 groups R2 - essential FA + associated derivatives R3 - non-essential, dietary FA (C18) R4 - monounsaturated FA R5 -other (C26, C24) NJ

4. R Group to Palmitate Conversion
   R Total 3 Coenzyme A -> Palmitoyl Coenzyme A (N-C16:0 Coenzyme A)  (cytosol)
   Note: cytosolic conversion of pooled FA into palmitate (so subsequent transport into mit w/ FA oxidation can occur). Since Carbon stoichiometry normalized wrt C16 ratio between Rgroupcoa and pmtcoa is 1:1 HR fatty acid metabolism - R groups = acyl groups, Rtotal, Rtotal2, Rtotal3 correspond to three possible acyl groups added to glycerol R1 - C16 groups R2 - essential FA + associated derivatives R3 - non-essential, dietary FA (C18) R4 - monounsaturated FA R5 -other (C26, C24) NJ

5. R Group Artificial Flux
   Palmitoyl Coenzyme A (N-C16:0 Coenzyme A) -> R Group 1 Coenzyme A  (cytosol)

6. R Total Flux
   R Group 1 Coenzyme A -> R Total Coenzyme A  (cytosol)
   Note: User defined, tissue specific fluxes that can be customized w/ various ratios of R1 through R5 NJ

7. R Group Coenzyme A Ligase
   H2O + R Total Coenzyme A -> H+ + CoA + R Total  (cytosol)
   Note: HR fatty acid metabolism - R groups = acyl groups, Rtotal, Rtotal2, Rtotal3 correspond to three possible acyl groups added to glycerol Carbon stoichiometry normalized wrt C16 R1 - C16 groups R2 - essential FA + associated derivatives R3 - non-essential, dietary FA (C18) R4 - monounsaturated FA R5 -other (C26, C24) NJ

8. R Group to Palmitate Conversion
   R Total Coenzyme A -> Palmitoyl Coenzyme A (N-C16:0 Coenzyme A)  (cytosol)
   Note: cytosolic conversion of pooled FA into palmitate (so subsequent transport into mit w/ FA oxidation can occur). Since Carbon stoichiometry normalized wrt C16 ratio between Rgroupcoa and pmtcoa is 1:1 HR fatty acid metabolism - R groups = acyl groups, Rtotal, Rtotal2, Rtotal3 correspond to three possible acyl groups added to glycerol R1 - C16 groups R2 - essential FA + associated derivatives R3 - non-essential, dietary FA (C18) R4 - monounsaturated FA R5 -other (C26, C24) NJ

9. R Group Artificial Flux
   Myristoyl Coenzyme A -> 0.875 R Group 1 Coenzyme A  (cytosol)

10. R Group Artificial Flux (C18:3, N-3)
   H+ [mitochondrion] + NADPH [mitochondrion] + 2 FADH2 [mitochondrion] + Alpha-Linolenoyl Coenzyme A [cytosol] -> NADP+ [mitochondrion] + 2 FAD [mitochondrion] + 1.125 R Group 2 Coenzyme A [cytosol]

11. R Total Flux 2 Position
   R Group 2 Coenzyme A + R Group 4 Coenzyme A -> 2 R Total 2 Coenzyme A  (cytosol)

12. R Group Coenzyme A Ligase
   H2O + R Total 2 Coenzyme A -> H+ + CoA + R Total 2 Position  (cytosol)
   Note: HR fatty acid metabolism - R groups = acyl groups, Rtotal, Rtotal2, Rtotal3 correspond to three possible acyl groups added to glycerol Carbon stoichiometry normalized wrt C16 R1 - C16 groups R2 - essential FA + associated derivatives R3 - non-essential, dietary FA (C18) R4 - monounsaturated FA R5 -other (C26, C24) NJ

13. R Group to Palmitate Conversion
   R Total 2 Coenzyme A -> Palmitoyl Coenzyme A (N-C16:0 Coenzyme A)  (cytosol)
   Note: cytosolic conversion of pooled FA into palmitate (so subsequent transport into mit w/ FA oxidation can occur). Since Carbon stoichiometry normalized wrt C16 ratio between Rgroupcoa and pmtcoa is 1:1 HR fatty acid metabolism - R groups = acyl groups, Rtotal, Rtotal2, Rtotal3 correspond to three possible acyl groups added to glycerol R1 - C16 groups R2 - essential FA + associated derivatives R3 - non-essential, dietary FA (C18) R4 - monounsaturated FA R5 -other (C26, C24) NJ

14. R Total Flux
   R Group 2 Coenzyme A -> R Total Coenzyme A  (cytosol)
   Note: User defined, tissue specific fluxes that can be customized w/ various ratios of R1 through R5 NJ

15. R Group Artificial Flux
   H+ [mitochondrion] + NADPH [mitochondrion] + 2 FADH2 [mitochondrion] + Gamma-Linolenoyl Coenzyme A [cytosol] -> NADP+ [mitochondrion] + 2 FAD [mitochondrion] + 1.125 R Group 2 Coenzyme A [cytosol]

16. R Group Artificial Flux
   2 H+ [mitochondrion] + 2 NADPH [mitochondrion] + 2 FADH2 [mitochondrion] + Stearidonoyl Coenzyme A [cytosol] -> 2 NADP+ [mitochondrion] + 2 FAD [mitochondrion] + 1.125 R Group 2 Coenzyme A [cytosol]

17. R Group Artificial Flux
   H+ [mitochondrion] + NADPH [mitochondrion] + 2 FADH2 [mitochondrion] + Dihomo-Gamma-Linolenyl Coenzyme A [cytosol] -> NADP+ [mitochondrion] + 2 FAD [mitochondrion] + 1.25 R Group 2 Coenzyme A [cytosol]

18. R Group Artificial Flux
   2 H+ [mitochondrion] + 2 NADPH [mitochondrion] + 2 FADH2 [mitochondrion] + Arachidonoyl Coenzyme A [cytosol] -> 2 NADP+ [mitochondrion] + 2 FAD [mitochondrion] + 1.25 R Group 2 Coenzyme A [cytosol]

19. R Group Artificial Flux
   Arachidoyl Coenzyme A -> 1.25 R Group 2 Coenzyme A  (cytosol)

20. R Group Artificial Flux
   2 H+ [mitochondrion] + 2 NADPH [mitochondrion] + 3 FADH2 [mitochondrion] + Eicosa-5,8,11,14,17-All-Cis-Pentaenoyl Coenzyme A [cytosol] -> 2 NADP+ [mitochondrion] + 3 FAD [mitochondrion] + 1.25 R Group 2 Coenzyme A [cytosol]

21. R Group Artificial Flux
   2 H+ [mitochondrion] + 2 NADPH [mitochondrion] + 2 FADH2 [mitochondrion] + Adrenoyl Coenzyme A [cytosol] -> 2 NADP+ [mitochondrion] + 2 FAD [mitochondrion] + 1.375 R Group 2 Coenzyme A [cytosol]

22. R Group Artificial Flux
   H+ [mitochondrion] + NADPH [mitochondrion] + FADH2 [mitochondrion] + Linoleic Coenzyme A [cytosol] -> NADP+ [mitochondrion] + FAD [mitochondrion] + 1.125 R Group 2 Coenzyme A [cytosol]

23. R Group Artificial Flux
   2 H+ [mitochondrion] + 2 NADPH [mitochondrion] + 3 FADH2 [mitochondrion] + Docosa-7,10,13,16,19-All-Cis-Pentaenoyl Coenzyme A [cytosol] -> 2 NADP+ [mitochondrion] + 3 FAD [mitochondrion] + 1.375 R Group 2 Coenzyme A [cytosol]

24. R Group Artificial Flux
   2 H+ [mitochondrion] + 2 NADPH [mitochondrion] + 3 FADH2 [mitochondrion] + (4Z,7Z,10Z,13Z,16Z)-Docosapentaenoyl Coenzyme A [cytosol] -> 2 NADP+ [mitochondrion] + 3 FAD [mitochondrion] + 1.375 R Group 2 Coenzyme A [cytosol]

25. R Group Artificial Flux
   3 H+ [mitochondrion] + 3 NADPH [mitochondrion] + 3 FADH2 [mitochondrion] + Cervonyl Coenzyme A [cytosol] -> 3 NADP+ [mitochondrion] + 3 FAD [mitochondrion] + 1.375 R Group 2 Coenzyme A [cytosol]

26. R Group Artificial Flux
   Stearoyl Coenzyme A (N-C18:0 Coenzyme A) -> 1.125 R Group 3 Coenzyme A  (cytosol)

27. R Total Flux
   R Group 3 Coenzyme A -> R Total Coenzyme A  (cytosol)
   Note: User defined, tissue specific fluxes that can be customized w/ various ratios of R1 through R5 NJ

28. R Group Artificial Flux
   FADH2 [mitochondrion] + Octadecenoyl Coenzyme A (N-C18:1 Coenzyme A) [cytosol] -> FAD [mitochondrion] + 1.125 R Group 3 Coenzyme A [cytosol]

29. R Group Artificial Flux
   FADH2 [mitochondrion] + 11-Octadecenoyl Coenzyme A [cytosol] -> FAD [mitochondrion] + 1.125 R Group 3 Coenzyme A [cytosol]

30. R Group Artificial Flux
   2 FADH2 [mitochondrion] + (6Z,9Z)-Octadecadienoyl Coenzyme A [cytosol] -> 2 FAD [mitochondrion] + 1.125 R Group 3 Coenzyme A [cytosol]

31. R Group Artificial Flux
   FADH2 [mitochondrion] + Palmitoleyl Coenzyme A [cytosol] -> FAD [mitochondrion] + R Group 4 Coenzyme A [cytosol]

32. R Total Flux
   R Group 4 Coenzyme A -> R Total Coenzyme A  (cytosol)
   Note: User defined, tissue specific fluxes that can be customized w/ various ratios of R1 through R5 NJ

33. R Group Artificial Flux
   FADH2 [mitochondrion] + Octadecenoyl Coenzyme A (N-C18:1 Coenzyme A) [cytosol] -> FAD [mitochondrion] + 1.125 R Group 4 Coenzyme A [cytosol]

34. R Group Artificial Flux
   FADH2 [mitochondrion] + 11-Octadecenoyl Coenzyme A [cytosol] -> FAD [mitochondrion] + 1.125 R Group 4 Coenzyme A [cytosol]

35. R Group Artificial Flux
   2 FADH2 [mitochondrion] + (6Z,9Z)-Octadecadienoyl Coenzyme A [cytosol] -> 2 FAD [mitochondrion] + 1.125 R Group 4 Coenzyme A [cytosol]

36. R Group Artificial Flux
   FADH2 [mitochondrion] + Cis-15-Tetracosenoyl Coenzyme A [cytosol] -> FAD [mitochondrion] + 1.5 R Group 4 Coenzyme A [cytosol]

37. R Group Artificial Flux
   FADH2 [mitochondrion] + (2E)-Octadecenoyl Coenzyme A [cytosol] -> FAD [mitochondrion] + 1.125 R Group 4 Coenzyme A [cytosol]

38. R Group Artificial Flux
   Tetracosanoyl Coenzyme A -> 1.5 R Group 5 Coenzyme A  (cytosol)

39. R Total Flux
   R Group 5 Coenzyme A -> R Total Coenzyme A  (cytosol)
   Note: User defined, tissue specific fluxes that can be customized w/ various ratios of R1 through R5 NJ

40. R Group Artificial Flux
   Hexacosanoyl Coenzyme A -> 1.625 R Group 5 Coenzyme A  (cytosol)

41. R Group Artificial Flux
   2 H+ [mitochondrion] + 2 NADPH [mitochondrion] + 2 FADH2 [mitochondrion] + (8Z,11Z,14Z,17Z)-Eicosatetraenoyl Coenzyme A [cytosol] -> 2 NADP+ [mitochondrion] + 2 FAD [mitochondrion] + 1.25 R Group 5 Coenzyme A [cytosol]

42. R Group Artificial Flux
   2 H+ [mitochondrion] + 2 NADPH [mitochondrion] + 3 FADH2 [mitochondrion] + Tetracosa-6,9,12,15,18-All-Cis-Pentaenoyl Coenzyme A [cytosol] -> 2 NADP+ [mitochondrion] + 3 FAD [mitochondrion] + 1.5 R Group 5 Coenzyme A [cytosol]

43. R Group Artificial Flux
   2 H+ [mitochondrion] + 2 NADPH [mitochondrion] + 3 FADH2 [mitochondrion] + (9Z,12Z,15Z,18Z,21Z)-Tetracosapentaenoyl Coenzyme A [cytosol] -> 2 NADP+ [mitochondrion] + 3 FAD [mitochondrion] + 1.5 R Group 5 Coenzyme A [cytosol]

44. R Group Artificial Flux
   2 H+ [mitochondrion] + 2 NADPH [mitochondrion] + 2 FADH2 [mitochondrion] + (9Z,12Z,15Z,18Z)-Tetracosatetraenoyl Coenzyme A [cytosol] -> 2 NADP+ [mitochondrion] + 2 FAD [mitochondrion] + 1.5 R Group 5 Coenzyme A [cytosol]

45. R Group Artificial Flux
   3 H+ [mitochondrion] + 3 NADPH [mitochondrion] + 3 FADH2 [mitochondrion] + Tetracosa-6,9,12,15,18,21-All-Cis-Hexaenoyl Coenzyme A [cytosol] -> 3 NADP+ [mitochondrion] + 3 FAD [mitochondrion] + 1.5 R Group 5 Coenzyme A [cytosol]

46. R Group Artificial Flux
   FADH2 [mitochondrion] + Trans-Hexadec-2-Enoyl Coenzyme A [cytosol] -> FAD [mitochondrion] + R Group 6 Coenzyme A [cytosol]

47. R Total Flux
   R Group 6 Coenzyme A -> R Total Coenzyme A  (cytosol)
   Note: User defined, tissue specific fluxes that can be customized w/ various ratios of R1 through R6 NJ

48. R Group to Palmitate Conversion
   R Total Coenzyme A -> Palmitoyl Coenzyme A (N-C16:0 Coenzyme A)  (mitochondrion)
   Note: cytosolic conversion of pooled FA into palmitate (so subsequent transport into mit w/ FA oxidation can occur). Since Carbon stoichiometry normalized wrt C16 ratio between Rgroupcoa and pmtcoa is 1:1 HR fatty acid metabolism - R groups = acyl groups, Rtotal, Rtotal2, Rtotal3 correspond to three possible acyl groups added to glycerol R1 - C16 groups R2 - essential FA + associated derivatives R3 - non-essential, dietary FA (C18) R4 - monounsaturated FA R5 -other (C26, C24) NJ

49. R Group to Palmitate Conversion
   R Total 2 Coenzyme A -> Palmitoyl Coenzyme A (N-C16:0 Coenzyme A)  (mitochondrion)
   Note: cytosolic conversion of pooled FA into palmitate (so subsequent transport into mit w/ FA oxidation can occur). Since Carbon stoichiometry normalized wrt C16 ratio between Rgroupcoa and pmtcoa is 1:1 HR fatty acid metabolism - R groups = acyl groups, Rtotal, Rtotal2, Rtotal3 correspond to three possible acyl groups added to glycerol R1 - C16 groups R2 - essential FA + associated derivatives R3 - non-essential, dietary FA (C18) R4 - monounsaturated FA R5 -other (C26, C24) NJ

50. R Group to Palmitate Conversion
   R Total 3 Coenzyme A -> Palmitoyl Coenzyme A (N-C16:0 Coenzyme A)  (mitochondrion)
   Note: cytosolic conversion of pooled FA into palmitate (so subsequent transport into mit w/ FA oxidation can occur). Since Carbon stoichiometry normalized wrt C16 ratio between Rgroupcoa and pmtcoa is 1:1 HR fatty acid metabolism - R groups = acyl groups, Rtotal, Rtotal2, Rtotal3 correspond to three possible acyl groups added to glycerol R1 - C16 groups R2 - essential FA + associated derivatives R3 - non-essential, dietary FA (C18) R4 - monounsaturated FA R5 -other (C26, C24) NJ

Subsystem: R group synthesis